# De Novo Triacylglycerol Biosynthesis TG(22:4(7Z,10Z,13Z,16Z)/18:0/22:6(4Z,7Z,10Z,13Z,16Z,19Z)) (SMP0173782)

Organism: Rattus norvegicus
Category: Metabolite Pathway / Metabolic
Propagated by homology from SMP0025250

## Reactions among these elements
1. Dihydroxyacetone phosphate + NADH => Glycerol 3-phosphate + NAD; catalysed by Glycerol-3-phosphate dehydrogenase [NAD(+)], cytoplasmic
2. Adrenoyl-CoA + Glycerol 3-phosphate => Coenzyme A + LysoPA(22:4(7Z,10Z,13Z,16Z)/0:0); catalysed by Glycerol-3-phosphate acyltransferase (Gpat2)
3. LysoPA(22:4(7Z,10Z,13Z,16Z)/0:0) + Stearoyl-CoA => Coenzyme A + PA(22:4(7Z,10Z,13Z,16Z)/18:0); catalysed by 1-Acyl-sn-glycerol-3-phosphate acyltransferase
4. PA(22:4(7Z,10Z,13Z,16Z)/18:0) + Water => DG(22:4(7Z,10Z,13Z,16Z)/18:0/0:0) + Phosphate; catalysed by Phosphatidate phosphatase
5. DG(22:4(7Z,10Z,13Z,16Z)/18:0/0:0) + Docosahexaenoyl-CoA => TG(22:4(7Z,10Z,13Z,16Z)/18:0/22:6(4Z,7Z,10Z,13Z,16Z,19Z)) + Coenzyme A; catalysed by Diacylglycerol O-acyltransferase

## Proteins
Glycerol-3-phosphate dehydrogenase [NAD(+)], cytoplasmic (Gpd1, Q5I0F4)

## Metabolites
Adrenoyl-CoA; Coenzyme A; DG(22:4(7Z,10Z,13Z,16Z)/18:0/0:0); Dihydroxyacetone phosphate; Docosahexaenoyl-CoA; Glycerol 3-phosphate; Hydrogen Ion; LysoPA(22:4(7Z,10Z,13Z,16Z)/0:0); NAD; NADH; PA(22:4(7Z,10Z,13Z,16Z)/18:0); Phosphate; Stearoyl-CoA; TG(22:4(7Z,10Z,13Z,16Z)/18:0/22:6(4Z,7Z,10Z,13Z,16Z,19Z)); Water

## Summary
A triglyceride (TG, triacylglycerol, TAG, or triacylglyceride) is an ester derived from glycerol and three fatty acids. Triglycerides are the main constituents of body fat in humans and other animals, as well as vegetable fat. They are also present in the blood to enable the bidirectional transference of adipose fat and blood glucose from the liver, and are a major component of human skin oils. (Wikipedia) De novo biosynthesis of triglycerides is also known as the phosphatidic acid pathway, and it is mainly associated with the liver and adipose tissue. All membrane-localized enzymes are coloured dark green in the image. First, dihydroxyacetone phosphate (or glycerone phosphate) from glycolysis is used by the cytosolic enzyme glycerol-3-phosphate dehydrogenase [NAD(+)] to synthesize sn-glycerol 3-phosphate. Second, the mitochondrial outer membrane enzyme glycerol-3-phosphate acyltransferase esterifies an acyl-group to the sn-1 position of sn-glycerol 3-phosphate to form 1-acyl-sn-glycerol 3-phosphate (lysophosphatidic acid or LPA). The next three steps are localized to the endoplasmic reticulum membrane. The enzyme 1-acyl-sn-glycerol-3-phosphate acyltransferase converts LPA into phosphatidic acid (1,2-diacyl-sn-glycerol 3-phosphate) by esterifying an acyl-group to the sn-2 position of the glycerol backbone. Next, magnesium-dependent phosphatidate phosphatase catalyzes the conversion of phosphatidic acid into diacylglycerol. Last, the enzyme diacylglycerol O-acyltransferase synthesizes triacylglycerol from diacylglycerol and a fatty acyl-CoA.

## References
PMID 15057822, PMID 22673903